One subsystem of eco_can_v3 (matthewmoore1/Limonene-Project), a genome-scale metabolic model of Escherichia coli str. K-12 substr. MG1655: 7 reactions and 2 genes.
The model file names no subsystems; reactions are grouped by the subsystem or pathway that their identifiers have in BiGG, VMH, KEGG or MetaCyc, so a group may be only a fragment of its pathway.

- L-Alanine [periplasm] + H+ [periplasm] ⇌ L-Alanine [cytoplasm] + H+ [cytoplasm]. L-alanine reversible transport via proton symport (periplasm), no gene assigned.
- L-Aspartate [periplasm] + H+ [periplasm] ⇌ L-Aspartate [cytoplasm] + H+ [cytoplasm]. L-aspartate transport in via proton symport (periplasm) reversible, no gene assigned.
- Cytidine [periplasm] + H+ [periplasm] ⇌ Cytidine [cytoplasm] + H+ [cytoplasm]. cytidine transport in via proton symport, reversible (periplasm), encoded by xapB.
- Glycine [periplasm] + H+ [periplasm] ⇌ Glycine [cytoplasm] + H+ [cytoplasm]. glycine reversible transport via proton symport (periplasm), no gene assigned.
- H+ [periplasm] + Thymidine [periplasm] ⇌ H+ [cytoplasm] + Thymidine [cytoplasm]. thymidine transport in via proton symport, reversible (periplasm), encoded by xapB.
- H+ [periplasm] + Uracil [periplasm] ⇌ H+ [cytoplasm] + Uracil [cytoplasm]. uracil transport in via proton symport, reversible (periplasm), encoded by rutG.
- H+ [periplasm] + Uridine [periplasm] ⇌ H+ [cytoplasm] + Uridine [cytoplasm]. uridine transport in via proton symport, reversible (periplasm), encoded by xapB.

Genes: xapB, rutG

Subsystem: Transport, periplasmatic